28091.9 (emmamglass/PATHGENN): Ether lipid metabolism
Organism: Neisseria weaveri
3 reactions and 2 genes.
The model file names no subsystems; reactions are grouped by the subsystem or pathway that their identifiers have in BiGG, VMH, KEGG or MetaCyc, so a group may be only a fragment of its pathway.
Gene identifiers with a prefix, such as pfg:AB870_00235, appear to be sequence matches in KEGG and can belong to other species.

1. R07385 (rxn33140_c), EC 3.1.4.4
   Plasmenylethanolamine + H2O ⇌ Aminoethanol + 2-Acyl-1-(1-alkenyl)-sn-glycero-3-phosphate + H+  (cytosol)
   Genes: pfg:AB870_00235

2. Plasmanylcholine 2-acylhydrolase (rxn07264_c), EC 3.1.1.4
   1-Radyl-2-acyl-sn-glycero-3-phosphocholine + H2O ⇌ 1-Alkyl-sn-glycero-3-phosphocholine + Carboxylic acid + H+  (cytosol)
   Genes: nwe:SAMEA3174300_0459

3. Plasmenylethanolamine 2-acylhydrolase (rxn07256_c), EC 3.1.1.4
   H2O + Plasmenylethanolamine ⇌ 1-Alkenylglycerophosphoethanolamine + Carboxylic acid + H+  (cytosol)
   Genes: nwe:SAMEA3174300_0459